Stanieria-Cyanosphaera (paromita98/RECONSTRUCTION-OF-GENOME-SCALE-METABOLIC-MODEL): tunicamycin biosynthesis
Organism: Stanieria cyanosphaera
30 reactions and 1 gene.

1. NAD+ phosphohydrolase, EC 3.6.1.9, 3.6.1.19
   H2O + NAD → 2 H+ + AMP + Nicotinamide ribonucleotide  (cytosol)

2. Nicotinamide ribonucleotide phosphohydrolase, EC 3.1.3.5
   H2O + Nicotinamide ribonucleotide → Phosphate + N-Ribosylnicotinamide  (cytosol)
   Genes: NC_019748_1_436623_435844

3. FAD nucleotidohydrolase, EC 3.6.1.9, 3.6.1.19
   H2O + FAD → 2 H+ + AMP + FMN  (cytosol)

4. Adenosine 5'-monophosphate phosphohydrolase, EC 3.1.3.5
   H2O + AMP → Phosphate + Adenosine  (cytosol)
   Genes: NC_019748_1_436623_435844

5. UDP-glucose glucophosphohydrolase, EC 3.6.1.9, 3.6.1.19
   H2O + UDP-glucose → 2 H+ + UMP + Glucose-1-phosphate  (cytosol)

6. Uridine 5'-monophosphate phosphohydrolase, EC 3.1.3.5
   H2O + UMP → Phosphate + Uridine  (cytosol)
   Genes: NC_019748_1_436623_435844

7. GTP diphosphohydrolase (diphosphate-forming), EC 3.6.1.9, 3.6.1.19
   H2O + GTP → PPi + 2 H+ + GMP  (cytosol)

8. Guanosine 5'-monophosphate phosphohydrolase, EC 3.1.3.5
   H2O + GMP → Phosphate + Guanosine  (cytosol)
   Genes: NC_019748_1_436623_435844

9. 3'-phosphoadenylyl-sulfate sulfohydrolase, EC 3.6.1.9, 3.6.1.19
   H2O + 3-phosphoadenylylsulfate → 2 H+ + Adenosine 3-5-bisphosphate + Sulfate  (cytosol)

10. Cytidine-5'-monophosphate phosphohydrolase, EC 3.1.3.5
   H2O + CMP → Phosphate + Cytidine  (cytosol)
   Genes: NC_019748_1_436623_435844

11. Uridine triphosphate pyrophosphohydrolase, EC 3.6.1.9, 3.6.1.19
   H2O + UTP → PPi + 2 H+ + UMP  (cytosol)

12. Inosine 5'-triphosphate pyrophosphohydrolase, EC 3.6.1.9, 3.6.1.19
   H2O + ITP → PPi + 2 H+ + IMP  (cytosol)

13. Inosine 5'-monophosphate phosphohydrolase, EC 3.1.3.5
   H2O + IMP → Phosphate + Inosine  (cytosol)
   Genes: NC_019748_1_436623_435844

14. Thymidylate 5'-phosphohydrolase, EC 3.1.3.5
   H2O + dTMP → Phosphate + Thymidine  (cytosol)
   Genes: NC_019748_1_436623_435844

15. 2'-Deoxycytidine 5'-monophosphate phosphohydrolase, EC 3.1.3.5
   H2O + dCMP → Phosphate + Deoxycytidine  (cytosol)
   Genes: NC_019748_1_436623_435844

16. 2'-Deoxyguanosine 5'-triphosphate diphosphohydrolase, EC 3.6.1.9, 3.6.1.19
   H2O + dGTP → PPi + 2 H+ + dGMP  (cytosol)

17. 2'-Deoxyguanosine 5'-monophosphate phosphohydrolase, EC 3.1.3.5
   H2O + dGMP → Phosphate + Deoxyguanosine  (cytosol)
   Genes: NC_019748_1_436623_435844

18. 2'-Deoxyadenosine 5'-monophosphate phosphohydrolase, EC 3.1.3.5
   H2O + dAMP → Phosphate + Deoxyadenosine  (cytosol)
   Genes: NC_019748_1_436623_435844

19. dUTP nucleotidohydrolase, EC 3.6.1.9, 3.6.1.19
   H2O + dUTP → PPi + 2 H+ + dUMP  (cytosol)

20. 2'-Deoxyuridine 5'-monophosphate phosphohydrolase, EC 3.1.3.5
   H2O + dUMP → Phosphate + Deoxyuridine  (cytosol)
   Genes: NC_019748_1_436623_435844

21. XTP pyrophosphohydrolase, EC 3.6.1.9, 3.6.1.19
   H2O + XTP → PPi + 2 H+ + XMP  (cytosol)

22. Xanthosine 5'-phosphate phosphohydrolase, EC 3.1.3.5
   H2O + XMP → Phosphate + Xanthosine  (cytosol)
   Genes: NC_019748_1_436623_435844

23. Deamino-NAD+ nucleotidohydrolase, EC 3.6.1.9, 3.6.1.19
   H2O + Deamido-NAD → 2 H+ + AMP + Nicotinate ribonucleotide  (cytosol)

24. Nicotinate D-ribonucleotide phosphohydrolase, EC 3.1.3.5
   H2O + Nicotinate ribonucleotide → Phosphate + Nicotinate D-ribonucleoside  (cytosol)
   Genes: NC_019748_1_436623_435844

25. Dephospho-CoA nucleotidohydrolase, EC 3.6.1.9, 3.6.1.19
   H2O + Dephospho-CoA → 2 H+ + AMP + Phosphopantetheine  (cytosol)

26. 2'-Deoxyinosine-5'-triphosphate pyrophosphohydrolase, EC 3.6.1.9, 3.6.1.19
   H2O + dITP → PPi + 2 H+ + dIMP  (cytosol)

27. 5'-nucleotidase (dIMP), EC 3.1.3.5
   H2O + dIMP → Phosphate + Deoxyinosine  (cytosol)
   Genes: NC_019748_1_436623_435844

28. 5'-ribonucleotide phosphohydrolase, EC 3.1.3.5
   H2O + 5'-Ribonucleotide → Phosphate + H+ + Ribonucleoside  (cytosol)
   Genes: NC_019748_1_436623_435844

29. Dinucleotide nucleotidohydrolase, EC 3.6.1.9, 3.6.1.19
   H2O + Dinucleotide → 2 Mononucleotide  (cytosol)

30. inosine triphosphate pyrophosphatase, EC 3.6.1.9, 3.6.1.19
   H2O + 6-Thioinosine-5'-triphosphate → PPi + H+ + 6-Thioinosine 5'-monophosphate  (cytosol)